Path2Models BMID000000142114: Pyruvate metabolism
Organism: Mycoplasma gallisepticum (strain F)
15 reactions and 8 genes.
The model assigns no subsystems; reactions are grouped by the KEGG pathway of their KEGG reaction, so a group may be only a fragment of its pathway. Arrows are two-way because the pipeline did not curate directions.

1. acetyl-CoA:phosphate acetyltransferase, EC 2.3.1.8
   CoA + acetyl phosphate(2-) <-> acetyl-CoA(4-) + phosphate  (intracellular)
   Genes: MGF_4896

2. acetyl-CoA:enzyme N6-(dihydrolipoyl)lysine S-acetyltransferase, EC 2.3.1.12
   dihydrolipoylprotein + acetyl-CoA(4-) <-> CoA + [Dihydrolipoyllysine-residue acetyltransferase] S-acetyldihydrolipoyllysine  (intracellular)
   Genes: MGF_2592 or MGF_2578 or MGF_2585 or MGF_2598

3. R03270, EC 1.2.4.1
   H(+) + [Dihydrolipoyllysine-residue acetyltransferase] S-acetyldihydrolipoyllysine + Thiamine diphosphate <-> 2-Hydroxyethyl-ThPP + Enzyme N6-(lipoyl)lysine  (intracellular)
   Genes: MGF_2578 or MGF_2585 or MGF_2592 or MGF_2598

4. pyruvate:thiamin diphosphate acetaldehydetransferase (decarboxylating), EC 1.2.4.1, 2.2.1.6, 4.1.1.1
   H(+) + H(+) + pyruvate + Thiamine diphosphate <-> CO(2) + 2-Hydroxyethyl-ThPP  (intracellular)
   Genes: MGF_2578 or MGF_2585 or MGF_2592 or MGF_2598

5. pyruvate:ferredoxin 2-oxidoreductase (CoA-acetylating), EC 1.2.7.-, 1.2.7.1
   H(+) + CO(2) + reduced ferredoxin + acetyl-CoA(4-) <-> CoA + oxidized ferredoxin + pyruvate  (intracellular)
   Genes: MGF_2578 or MGF_2585 or MGF_2592 or MGF_2598

6. (S)-Lactate:NAD+ oxidoreductase, EC 1.1.1.27
   H(+) + NADH(2-) + pyruvate <-> (S)-lactate + NAD(+)  (intracellular)
   Genes: MGF_0480

7. (S)-Lactate:ferricytochrome-c 2-oxidoreductase, EC 1.1.2.3
   2 H(+) + pyruvate + 2 ferrocytochrome c <-> (S)-lactate + 2 ferricytochrome c  (intracellular)
   Genes: MGF_0480

8. (S)-Lactate:oxaloacetate oxidoreductase, EC 1.1.99.7
   pyruvate + (S)-malate <-> (S)-lactate + oxaloacetate  (intracellular)
   Genes: MGF_0480

9. enzyme N6-(dihydrolipoyl)lysine:NAD+ oxidoreductase, EC 1.8.1.4
   H(+) + NADH(2-) + Enzyme N6-(lipoyl)lysine <-> dihydrolipoylprotein + NAD(+)  (intracellular)
   Genes: MGF_2598 or MGF_2578 or MGF_2585 or MGF_2592

10. ATP:pyruvate 2-O-phosphotransferase, EC 2.7.1.40
   pyruvate + ATP <-> H(+) + ADP + phosphoenolpyruvate  (intracellular)
   Genes: MGF_2614

11. NTP:pyruvate O2-phosphotransferase, EC 2.7.1.40
   pyruvate + ribonucleoside triphosphate <-> ribonucleoside diphosphate + phosphoenolpyruvate  (intracellular)
   Genes: MGF_2614

12. ATP:pyruvate,water phosphotransferase, EC 2.7.9.2
   H2O + pyruvate + ATP <-> 2 H(+) + AMP + phosphoenolpyruvate + phosphate  (intracellular)
   Genes: MGF_2614

13. Acetyl-CoA:formate C-acetyltransferase, EC 1.97.1.4, 2.3.1.54
   CoA + pyruvate <-> acetyl-CoA(4-) + formate  (intracellular)
   Genes: MGF_2578 or MGF_2585 or MGF_2592 or MGF_2598

14. ATP:acetate phosphotransferase, EC 2.7.2.1, 2.7.2.15
   acetyl phosphate(2-) + ADP <-> acetate + ATP  (intracellular)
   Genes: MGF_2562

15. diphosphate:acetate phosphotransferase, EC 2.7.2.12
   acetyl phosphate(2-) + phosphate <-> diphosphate(3-) + acetate  (intracellular)
   Genes: MGF_2562